EMBL GEMs Dielma fastidiosa JC13: Anaplerotic Reactions
Organism: Dielma fastidiosa JC13
4 reactions and 3 genes.
The model file names no subsystems; reactions are grouped by the subsystem or pathway that their identifiers have in BiGG, VMH, KEGG or MetaCyc, so a group may be only a fragment of its pathway.

1. Malic enzyme (NAD) (ME1), EC 1.1.1.39
   L-Malate + NAD+ → CO2 + NADH + Pyruvate  (cytosol)
   Genes: WP_022936797.1

2. Malic enzyme (NADP) (ME2), EC 1.1.1.40
   L-Malate + NADP+ → CO2 + NADPH + Pyruvate  (cytosol)
   Genes: WP_022936797.1

3. Inorganic diphosphatase (PPA), EC 3.6.1.1
   H2O + Diphosphate → H+ + 2 Phosphate  (cytosol)
   Genes: WP_022936526.1 or WP_022937000.1

4. Inorganic triphosphatase (PPA2), EC 3.6.1.25
   H2O + Inorganic triphosphate → H+ + Phosphate + Diphosphate  (cytosol)
   Genes: WP_022936526.1

Genes: WP_022936797.1, WP_022936526.1, WP_022937000.1